# Cardiolipin Biosynthesis CL(16:1(9Z)/18:2(9Z,12Z)/20:3(11Z,14Z,17Z)/20:3(11Z,14Z,17Z)) (SMP0210332)

Organism: Homo sapiens
Category: Metabolic

## Summary
Cardiolipin (CL) is an important component of the inner mitochondrial membrane where it constitutes about 20% of the total lipid composition. It is essential for the optimal function of numerous enzymes that are involved in mitochondrial energy metabolism (Wikipedia). Cardiolipin biosynthesis occurs mainly in the mitochondria, but there also exists an alternative synthesis route for CDP-diacylglycerol that takes place in the endoplasmic reticulum. This second route may supplement this pathway. All membrane-localized enzymes are coloured dark green in the image. First, dihydroxyacetone phosphate (or glycerone phosphate) from glycolysis is used by the cytosolic enzyme glycerol-3-phosphate dehydrogenase [NAD(+)] to synthesize sn-glycerol 3-phosphate. Second, the mitochondrial outer membrane enzyme glycerol-3-phosphate acyltransferase esterifies an acyl-group to the sn-1 position of sn-glycerol 3-phosphate to form 1-acyl-sn-glycerol 3-phosphate (lysophosphatidic acid or LPA). Third, the enzyme 1-acyl-sn-glycerol-3-phosphate acyltransferase converts LPA into phosphatidic acid (PA or 1,2-diacyl-sn-glycerol 3-phosphate) by esterifying an acyl-group to the sn-2 position of the glycerol backbone. PA is then transferred to the inner mitochondrial membrane to continue cardiolipin synthesis. Fourth, magnesium-dependent phosphatidate cytidylyltransferase catalyzes the conversion of PA into CDP-diacylglycerol. Fifth, CDP-diacylglycerol--glycerol-3-phosphate 3-phosphatidyltransferase synthesizes phosphatidylglycerophosphate (PGP). Sixth, phosphatidylglycerophosphatase and protein-tyrosine phosphatase dephosphorylates PGP to form phosphatidylglycerol (PG). Last, cardiolipin synthase catalyzes the synthesis of cardiolipin by transferring a phosphatidyl group from a second CDP-diacylglycerol to PG. It requires a divalent metal cation cofactor.

## Reactions among these elements
1. Dihydroxyacetone phosphate + NADH => Glycerol 3-phosphate + NAD; enzyme: Glycerol-3-phosphate dehydrogenase [NAD(+)], cytoplasmic (GPD1)
2. LysoPA(16:1(9Z)/0:0) + Linoleoyl-CoA => PA(16:1(9Z)/18:2(9Z,12Z)) + Coenzyme A; enzyme: 1-Acyl-sn-glycerol-3-phosphate acyltransferase epsilon (AGPAT5)
3. Cytidine triphosphate + PA(16:1(9Z)/18:2(9Z,12Z)) => Pyrophosphate + CDP-DG(16:1(9Z)/18:2(9Z,12Z)); enzyme: Phosphatidate cytidylyltransferase 2 (CDS2)
4. CDP-DG(16:1(9Z)/18:2(9Z,12Z)) + Glycerol 3-phosphate => PGP(16:1(9Z)/18:2(9Z,12Z)) + Cytidine monophosphate; enzyme: CDP-diacylglycerol--glycerol-3-phosphate 3-phosphatidyltransferase, mitochondrial (PGS1)

## Proteins
Glycerol-3-phosphate dehydrogenase [NAD(+)], cytoplasmic (GPD1, P21695); 1-Acyl-sn-glycerol-3-phosphate acyltransferase epsilon (AGPAT5, Q9NUQ2); Phosphatidate cytidylyltransferase 2 (CDS2, O95674); CDP-diacylglycerol--glycerol-3-phosphate 3-phosphatidyltransferase, mitochondrial (PGS1, Q32NB8); Phosphatidylglycerophosphatase and protein-tyrosine phosphatase 1 (PTPMT1, Q8WUK0); Cardiolipin synthase (CRLS1, Q9UJA2); Glycerol-3-phosphate acyltransferase

## Genes in the diagram
GPAM

## Metabolites
CDP-DG(16:1(9Z)/18:2(9Z,12Z)); Coenzyme A; Cytidine monophosphate; Cytidine triphosphate; Dihydroxyacetone phosphate; Glycerol 3-phosphate; Hydrogen Ion; Linoleoyl-CoA; LysoPA(16:1(9Z)/0:0); NAD; NADH; PA(16:1(9Z)/18:2(9Z,12Z)); PG(16:0/16:0); PGP(16:1(9Z)/18:2(9Z,12Z)); Phosphate; Pyrophosphate; Water

## References
PMID 16678169, PMID 21173190, PMID 22409430, PMID 18238778, PMID 16460752, PMID 24549054, PMID 7772607, PMID 14702039, PMID 17974005